Fructose and mannose metabolism in Gardnerella vaginalis
Subsystem of 2702.528 (emmamglass/bacterialvaginosis_interactions), a genome-scale metabolic model of Gardnerella vaginalis. It holds 5 reactions and 7 genes.
The model file names no subsystems; reactions are grouped by the subsystem or pathway that their identifiers have in BiGG, VMH, KEGG or MetaCyc, so a group may be only a fragment of its pathway.
Gene identifiers with a prefix, such as lko:ABN16_04195, appear to be sequence matches in KEGG and can belong to other species.

reaction | equation | compartment | EC | gene rule | PMID
D-Glucitol:NAD+ 2-oxidoreductase | Sorbitol + NAD <=> NADH + H+ + D-Fructose | cytosol | 1.1.1.124, 1.1.1.138, 1.1.1.14 | lko:ABN16_04195 | -
ATP:D-fructose 6-phosphotransferase | ATP + D-Fructose <=> ADP + H+ + 6-O-phosphonato-beta-D-fructofuranose | cytosol | 2.7.1.1, 2.7.1.4 | lfr:LC40_1068 or lfe:LAF_1685 | -
D-mannose-6-phosphate aldose-ketose-isomerase | D-mannose-6-phosphate <=> 6-O-phosphonato-beta-D-fructofuranose | cytosol | 5.3.1.8 | wko:WKK_03240 or lor:AYI71_07220 | -
Mannose-1-Phosphate Guanylyltransferase | D-Mannose1-phosphate + GTP => GDP-mannose + PPi | cytosol | 2.7.7.13 | ful:C4N20_04100 | -
Protein-N(pai)-phosphohistidine:sugar N(pai)-phosphotransferase | D-Mannitol + Protein N-pros-phosphohistidine <=> 1-O-phosphonato-D-mannitol + Protein histidine | cytosol | 2.7.1.69 | dat:HRM2_08670 | -

Genes: lko:ABN16_04195, ful:C4N20_04100, wko:WKK_03240, lor:AYI71_07220, dat:HRM2_08670, lfr:LC40_1068, lfe:LAF_1685